OptFlux repository model iAF692: Cofactor and Prosthetic Group Biosynthesis
Organism: an organism that the file does not name
48 reactions.
The model file names no subsystems; reactions are grouped by the subsystem or pathway that their identifiers have in BiGG, VMH, KEGG or MetaCyc, so a group may be only a fragment of its pathway.

1. quinolinate synthase (QULNS), EC 2.5.1.72
   Dihydroxyacetone phosphate + Iminoaspartate → 2 H2O + Phosphate + Quinolinate  (cytosol)

2. nicotinate-nucleotide diphosphorylase carboxylating (NNDPR), EC 2.4.2.19
   2 H+ + 5-Phospho-alpha-D-ribose 1-diphosphate + Quinolinate → CO2 + Nicotinate D-ribonucleotide + Diphosphate  (cytosol)

3. Adenosyl cobinamide phosphate guanyltransferase (ACBIPGT), EC 2.7.7.62
   Adenosyl cobinamide phosphate + GTP + H+ → Adenosine-GDP-cobinamide + Diphosphate  (cytosol)

4. 3-methyl-2-oxobutanoate hydroxymethyltransferase (MOHMT), EC 2.1.2.11
   3-Methyl-2-oxobutanoate + H2O + 5 10-Methylenetetrahydrofolate → 2-Dehydropantoate + 5 6 7 8-Tetrahydrofolate  (cytosol)

5. 2-dehydropantoate 2-reductase (DPR), EC 1.1.1.169
   2-Dehydropantoate + H+ + Nicotinamide adenine dinucleotide phosphate - reduced → Nicotinamide adenine dinucleotide phosphate + R -Pantoate  (cytosol)

6. pantothenate synthase (PANTS), EC 6.3.2.1
   beta-Alanine + ATP + R -Pantoate → AMP + H+ + R -Pantothenate + Diphosphate  (cytosol)

7. pantothenate kinase (PNTK), EC 2.7.1.33
   ATP + R -Pantothenate → D-4 -Phosphopantothenate + ADP + H+  (cytosol)

8. phosphopantothenate-cysteine ligase (PPNCL2), EC 6.3.2.5
   D-4 -Phosphopantothenate + CTP + L-Cysteine → N- R -4-Phosphopantothenoyl -L-cysteine + CMP + H+ + Diphosphate  (cytosol)

9. phosphopantothenoylcysteine decarboxylase (PPCDC), EC 4.1.1.36
   N- R -4-Phosphopantothenoyl -L-cysteine + H+ → CO2 + Pantetheine 4 -phosphate  (cytosol)

10. pantetheine-phosphate adenylyltransferase (PTPATi), EC 2.7.7.3
   ATP + H+ + Pantetheine 4 -phosphate → Dephospho-CoA + Diphosphate  (cytosol)

11. dephospho-CoA kinase (DPCOAK), EC 2.7.1.24
   ATP + Dephospho-CoA → ADP + Coenzyme A + H+  (cytosol)

12. dihydrofolate reductase (DHFR), EC 1.5.1.3
   7 8-Dihydrofolate + H+ + Nicotinamide adenine dinucleotide phosphate - reduced ⇌ Nicotinamide adenine dinucleotide phosphate + 5 6 7 8-Tetrahydrofolate  (cytosol)

13. Cobinamide adenyltransferase (CBIAT), EC 2.5.1.17
   ATP + Cobinamide + H+ ⇌ Adenosyl cobinamide + Inorganic triphosphate  (cytosol)

14. Dihydroneopterin monophosphate dephosphorylase (DNMPPA), EC 3.6.1, 3.6.1.-
   Dihydroneopterin monophosphate + H2O → Dihydroneopterin + Phosphate  (cytosol)

15. hydroxyethylthiazole kinase (HETZK), EC 2.7.1.50
   4-Methyl-5- 2-hydroxyethyl -thiazole + ATP → 4-Methyl-5- 2-phosphoethyl -thiazole + ADP + H+  (cytosol)

16. thiamine-phosphate diphosphorylase (TMPPP), EC 2.5.1.3
   2-Methyl-4-amino-5-hydroxymethylpyrimidine diphosphate + 4-Methyl-5- 2-phosphoethyl -thiazole + H+ → Diphosphate + Thiamin monophosphate  (cytosol)

17. nicotinamide-nucleotide adenylyltransferase (NMNAT), EC 2.7.7.1, 2.7.7.18
   ATP + H+ + NMN → Nicotinamide adenine dinucleotide + Diphosphate  (cytosol)

18. glutathione oxidoreductase (GTHOr), EC 1.8.1.7
   Oxidized glutathione + H+ + Nicotinamide adenine dinucleotide phosphate - reduced ⇌ 2 Reduced glutathione + Nicotinamide adenine dinucleotide phosphate  (cytosol)

19. 6-hydroxymethyl-dihydropterin pyrophosphokinase (HPPK2), EC 2.7.6.3
   6-hydroxymethyl dihydropterin + ATP → 6-hydroxymethyl-dihydropterin pyrophosphate + AMP + H+  (cytosol)

20. dihydropteroate synthase (DHPS2), EC 2.5.1.15
   4-Aminobenzoate + 6-hydroxymethyl-dihydropterin pyrophosphate → Dihydropteroate + Diphosphate  (cytosol)

21. dihydrofolate synthase (DHFS), EC 6.3.2.12, 6.3.2.17
   ATP + Dihydropteroate + L-Glutamate → ADP + 7 8-Dihydrofolate + H+ + Phosphate  (cytosol)

22. _dimethylallyltranstransferase (DMATT), EC 2.5.1.1
   Dimethylallyl diphosphate + Isopentenyl diphosphate → Geranyl diphosphate + Diphosphate  (cytosol)

23. _geranyltranstransferase (GRTT), EC 2.5.1.10
   Geranyl diphosphate + Isopentenyl diphosphate → Farnesyl diphosphate + Diphosphate  (cytosol)

24. precorrin-2 C20-methyltransferase (CPC2MT), EC 2.1.1.151
   S-Adenosyl-L-methionine + cobalt-precorrin 2 → S-Adenosyl-L-homocysteine + cobalt-precorrin 3 + H+  (cytosol)

25. precorrin-3B C17-methyltransferase (CPC3MT), EC 2.1.1.131
   S-Adenosyl-L-methionine + cobalt-precorrin 3 → S-Adenosyl-L-homocysteine + cobalt-precorrin 4  (cytosol)

26. thiazole phosphate synthesis (THZPSN)
   ATP + L-Cysteine + 1-deoxy-D-xylulose 5-phosphate + L-Tyrosine → 4-Hydroxy-benzyl alcohol + 4-Methyl-5- 2-phosphoethyl -thiazole + L-Alanine + AMP + CO2 + H+ + H2O + Diphosphate  (cytosol)

27. 8-amino-7-oxononanoate synthase (AOXSr), EC 2.3.1.47
   L-Alanine + H+ + Pimeloyl-CoA ⇌ 8-Amino-7-oxononanoate + CO2 + Coenzyme A  (cytosol)

28. adenosylmethionine-8-amino-7-oxononanoate transaminase (AMAOTr), EC 2.6.1.62
   8-Amino-7-oxononanoate + S-Adenosyl-L-methionine ⇌ S-Adenosyl-4-methylthio-2-oxobutanoate + 7 8-Diaminononanoate  (cytosol)

29. NAD kinase (NADK), EC 2.7.1.23
   ATP + Nicotinamide adenine dinucleotide → ADP + H+ + Nicotinamide adenine dinucleotide phosphate  (cytosol)

30. aspartate 1-decarboxylase (ASP1DC), EC 4.1.1.11, 4.1.1.15
   L-Aspartate + H+ → beta-Alanine + CO2  (cytosol)

31. NAD synthase nh3 (NADS1), EC 6.3.1.5, 6.3.5.1
   ATP + Deamino-NAD+ + Ammonium → AMP + H+ + Nicotinamide adenine dinucleotide + Diphosphate  (cytosol)

32. pyrimidine phosphatase (PMDPHT), EC 3.1.3.-, 3.1.3.104
   5-Amino-6- 5 -phosphoribitylamino uracil + H2O → 4- 1-D-Ribitylamino -5-aminouracil + Phosphate  (cytosol)

33. riboflavin synthase (RBFSa), EC 2.5.1.78, 2.5.1.9
   4- 1-D-Ribitylamino -5-aminouracil + 3 4-dihydroxy-2-butanone 4-phosphate → 6 7-Dimethyl-8- 1-D-ribityl lumazine + 2 H2O + Phosphate  (cytosol)

34. riboflavin synthase (RBFSb), EC 2.5.1.9
   2 6 7-Dimethyl-8- 1-D-ribityl lumazine → 4- 1-D-Ribitylamino -5-aminouracil + Riboflavin  (cytosol)

35. adenosylcobyric acid synthase glutamine-hydrolysing (ADCYRS), EC 6.3.5.10
   Adenosyl cobyrinate diamide + 4 ATP + 4 L-Glutamine + 4 H2O → adenosyl-cobyric acid + 4 ADP + 4 L-Glutamate + 4 H+ + 4 Phosphate  (cytosol)

36. Glutamyl-tRNA synthetase (GLUTRS), EC 6.1.1, 6.1.1.17, 6.1.1.24
   ATP + L-Glutamate + tRNA Glu → AMP + L-Glutamyl-tRNA Glu + Diphosphate  (cytosol)

37. glutamyl-tRNA reductase (GLUTRR), EC 1.2.1.70
   L-Glutamyl-tRNA Glu + H+ + Nicotinamide adenine dinucleotide phosphate - reduced → L-Glutamate 1-semialdehyde + Nicotinamide adenine dinucleotide phosphate + tRNA Glu  (cytosol)

38. biotin synthase (BTS3r), EC 2.8.1.6
   Dethiobiotin + 2 Sulfur ⇌ Biotin + Hydrogen sulfide  (cytosol)

39. hydroxymethylpyrimidine kinase ATP (HMPK1), EC 2.7.1.49
   4-Amino-5-hydroxymethyl-2-methylpyrimidine + ATP → 4-Amino-2-methyl-5-phosphomethylpyrimidine + ADP + H+  (cytosol)

40. phosphomethylpyrimidine kinase (PMPK), EC 2.7.4.7
   4-Amino-2-methyl-5-phosphomethylpyrimidine + ATP → 2-Methyl-4-amino-5-hydroxymethylpyrimidine diphosphate + ADP  (cytosol)

41. precorrin-6A reductase (CPC6R), EC 1.3.1.54
   cobalt-precorrin 6 + H+ + Nicotinamide adenine dinucleotide phosphate - reduced → cobalt-dihydro-precorrin 6 + Nicotinamide adenine dinucleotide phosphate  (cytosol)

42. porphobilinogen synthase (PPBNGS), EC 4.2.1.24
   2 5-Amino-4-oxopentanoate → H+ + 2 H2O + Porphobilinogen  (cytosol)

43. hydroxymethylbilane synthase (HMBS), EC 2.5.1.61, 4.3.1.8
   H2O + 4 Porphobilinogen → Hydroxymethylbilane + 4 Ammonium  (cytosol)

44. uroporphyrinogen-III synthase (UPP3S), EC 4.2.1.75
   Hydroxymethylbilane → H2O + Uroporphyrinogen III  (cytosol)

45. uroporphyrinogen methyltransferase (UPP3MT), EC 2.1.1.107
   2 S-Adenosyl-L-methionine + Uroporphyrinogen III → 2 S-Adenosyl-L-homocysteine + dihydrosirohydrochlorin + H+  (cytosol)

46. sirohydrochlorin dehydrogenase NAD (SHCHD2), EC 1.3.1.76
   dihydrosirohydrochlorin + Nicotinamide adenine dinucleotide → H+ + Nicotinamide adenine dinucleotide - reduced + sirohydrochlorin  (cytosol)

47. sirohydrochlorin ferrochetalase (SHCHF), EC 4.99.1.4
   Fe2+ + sirohydrochlorin → 3 H+ + Siroheme  (cytosol)

48. 3 4-Dihydroxy-2-butanone-4-phosphate synthase (DB4PS), EC 4.1.99.12
   D-Ribulose 5-phosphate → 3 4-dihydroxy-2-butanone 4-phosphate + Formate + H+  (cytosol)